Valine, leucine, and isoleucine metabolism in an organism or community that the file does not name
Subsystem of Mycoplasmoidaceae_MAG_06_testmultiplegenomes (TheMEMOLab/SalmonMicrobialGenomeAtlas_SMGA), a genome-scale metabolic model of an organism or community that the file does not name. It holds 3 reactions and 5 genes.

- H+ + Pyruvate + Thiamine diphosphate → CO2 + Hydroxy ethyl Thiamin diphosphate in the cytosol. pyruvatethiamin diphosphate acetaldehydetransferase, encoded by (Mycoplasmoidaceae_MAG_06__testmultiplegenomes.RAST.CDS.303 or Mycoplasmoidaceae_MAG_06__testmultiplegenomes.RAST.CDS.302) and (Mycoplasmoidaceae_MAG_06__testmultiplegenomes.RAST.CDS.305 or Mycoplasmoidaceae_MAG_06__testmultiplegenomes.RAST.CDS.304).
- dihydrolipoamide + isobutyryl-CoA(4-) ⇌ S-(2-Methylpropanoyl)-dihydrolipoamide + CoA in the cytosol. 2-methylpropanoyl-coa[c]:enzyme N6-(dihydrolipoyl)lysine, encoded by Mycoplasmoidaceae_MAG_06__testmultiplegenomes.RAST.CDS.306.
- S-Acetyldihydrolipoamide + Thiamine diphosphate → Hydroxy ethyl Thiamin diphosphate + lipoamide in the cytosol. Lipoamide synthase, encoded by (Mycoplasmoidaceae_MAG_06__testmultiplegenomes.RAST.CDS.303 or Mycoplasmoidaceae_MAG_06__testmultiplegenomes.RAST.CDS.302) and (Mycoplasmoidaceae_MAG_06__testmultiplegenomes.RAST.CDS.304 or Mycoplasmoidaceae_MAG_06__testmultiplegenomes.RAST.CDS.305).